A KEGG organism pathway
Organism: Acinetobacter baumannii AbH12O-A2 (Prokaryotes > Bacteria > other Gammaproteobacteria > Acinetobacter)
Derived from the reference map by orthology, which does not show that the pathway is active here.

Reaction sequence 1 (genes listed for only part of it):
(1) GTP => Formamidopyrimidine nucleoside triphosphate. GTP + H2O <=> Formamidopyrimidine nucleoside triphosphate (R00428, EC 3.5.4.16). Catalysed by GTP cyclohydrolase IA: LX00_13035.
(2) Formamidopyrimidine nucleoside triphosphate => 2,5-Diaminopyrimidine nucleoside triphosphate. Formamidopyrimidine nucleoside triphosphate + H2O <=> 2,5-Diaminopyrimidine nucleoside triphosphate + Formate (R05046, EC 3.5.4.16). Catalysed by GTP cyclohydrolase IA: LX00_13035.
(3) 2,5-Diaminopyrimidine nucleoside triphosphate <=> 2,5-Diamino-6-(5'-triphosphoryl-3',4'-trihydroxy-2'-oxopentyl)-amino-4-oxopyrimidine (R05048, EC 3.5.4.16). Catalysed by GTP cyclohydrolase IA: LX00_13035.
(4) 2,5-Diamino-6-(5'-triphosphoryl-3',4'-trihydroxy-2'-oxopentyl)-amino-4-oxopyrimidine => 7,8-Dihydroneopterin 3'-triphosphate. 7,8-Dihydroneopterin 3'-triphosphate + H2O <=> 2,5-Diamino-6-(5'-triphosphoryl-3',4'-trihydroxy-2'-oxopentyl)-amino-4-oxopyrimidine (R04639, EC 3.5.4.16). Catalysed by GTP cyclohydrolase IA: LX00_13035.
(5) 7,8-Dihydroneopterin 3'-triphosphate => Dihydroneopterin phosphate. Reaction R04638. No gene is listed for this step.
(6) Dihydroneopterin phosphate => 7,8-Dihydroneopterin. Reaction R04621. No gene is listed for this step.
  Alternative to steps 5-6: 7,8-Dihydroneopterin 3'-triphosphate => 7,8-Dihydroneopterin. 7,8-Dihydroneopterin 3'-triphosphate + 3 H2O <=> 7,8-Dihydroneopterin + 3 Orthophosphate (R04620, EC 3.1.3.1). Catalysed by alkaline phosphatase D: LX00_14385.
(7) 7,8-Dihydroneopterin => 6-(Hydroxymethyl)-7,8-dihydropterin. 7,8-Dihydroneopterin <=> Glycolaldehyde + 6-(Hydroxymethyl)-7,8-dihydropterin (R03504, EC 4.1.2.25). Catalysed by 7,8-dihydroneopterin aldolase/epimerase/oxygenase: LX00_11590.
(8) 6-(Hydroxymethyl)-7,8-dihydropterin => 6-Hydroxymethyl-7,8-dihydropterin diphosphate. ATP + 6-(Hydroxymethyl)-7,8-dihydropterin <=> AMP + 6-Hydroxymethyl-7,8-dihydropterin diphosphate (R03503, EC 2.7.6.3). Catalysed by 2-amino-4-hydroxy-6-hydroxymethyldihydropteridine diphosphokinase: LX00_02885, LX00_11585.
(9) From the product of step 7: 6-(Hydroxymethyl)-7,8-dihydropterin => Dihydropteroate. 6-(Hydroxymethyl)-7,8-dihydropterin + 4-Aminobenzoate <=> Dihydropteroate + H2O (R03066, EC 2.5.1.15). Catalysed by dihydropteroate synthase: folP (LX00_14405); dihydropteroate synthase type 2: LX00_17470.
(10) From the product of step 8: 6-Hydroxymethyl-7,8-dihydropterin diphosphate => Dihydropteroate. 6-Hydroxymethyl-7,8-dihydropterin diphosphate + 4-Aminobenzoate <=> Diphosphate + Dihydropteroate (R03067, EC 2.5.1.15). Catalysed by dihydropteroate synthase: folP; dihydropteroate synthase type 2: LX00_17470.
(11) Dihydropteroate => Dihydrofolate. ATP + Dihydropteroate + L-Glutamate <=> ADP + Orthophosphate + Dihydrofolate (R02237, EC 6.3.2.12, 6.3.2.17). Catalysed by dihydrofolate synthase / folylpolyglutamate synthase: LX00_15650.
(12) Dihydrofolate <=> Tetrahydrofolate. Tetrahydrofolate + NAD+ <=> Dihydrofolate + NADH + H+ (R00936, EC 1.5.1.3). Catalysed by dihydrofolate reductase: LX00_02375. Alternatively: Tetrahydrofolate + NADP+ <=> Dihydrofolate + NADPH + H+ (R00939, EC 1.5.1.3). Catalysed by dihydrofolate reductase: LX00_02375.

Reaction sequence 2:
(1) GTP => Formamidopyrimidine nucleoside triphosphate. Reaction R00428 (LX00_13035), as in step 1 of reaction sequence 1.
(2) Formamidopyrimidine nucleoside triphosphate => 2,5-Diaminopyrimidine nucleoside triphosphate. Reaction R05046 (LX00_13035), as in step 2 of reaction sequence 1.
(3) 2,5-Diaminopyrimidine nucleoside triphosphate => 2,5-Diamino-6-(5'-triphosphoryl-3',4'-trihydroxy-2'-oxopentyl)-amino-4-oxopyrimidine. Reaction R05048 (LX00_13035), as in step 3 of reaction sequence 1.
(4) 2,5-Diamino-6-(5'-triphosphoryl-3',4'-trihydroxy-2'-oxopentyl)-amino-4-oxopyrimidine => 7,8-Dihydroneopterin 3'-triphosphate. Reaction R04639 (LX00_13035), as in step 4 of reaction sequence 1.
(5) 7,8-Dihydroneopterin 3'-triphosphate => 6-Carboxy-5,6,7,8-tetrahydropterin. 7,8-Dihydroneopterin 3'-triphosphate + H2O <=> 6-Carboxy-5,6,7,8-tetrahydropterin + Acetaldehyde + Triphosphate (R09959, EC 4.1.2.50). Catalysed by 6-pyruvoyltetrahydropterin/6-carboxytetrahydropterin synthase: LX00_08010.
(6) 6-Carboxy-5,6,7,8-tetrahydropterin => 7-Carboxy-7-carbaguanine. 6-Carboxy-5,6,7,8-tetrahydropterin <=> 7-Carboxy-7-carbaguanine + Ammonia (R10002, EC 4.3.99.3). Catalysed by 7-carboxy-7-deazaguanine synthase: LX00_13820.
(7) 7-Carboxy-7-carbaguanine => 7-Cyano-7-carbaguanine. 2 ATP + Ammonia + 7-Carboxy-7-carbaguanine <=> 2 AMP + 2 Diphosphate + 7-Cyano-7-carbaguanine (R09978, EC 6.3.4.20). Catalysed by 7-cyano-7-deazaguanine synthase: LX00_13825.
(8) 7-Cyano-7-carbaguanine => 7-Aminomethyl-7-carbaguanine. 7-Aminomethyl-7-carbaguanine + 2 NADP+ <=> 7-Cyano-7-carbaguanine + 2 NADPH + 2 H+ (R07605, EC 1.7.1.13). Catalysed by 7-cyano-7-deazaguanine reductase: LX00_12505.

Further reactions:
  GTP => 2,5-Diamino-6-(5-phospho-D-ribosylamino)pyrimidin-4(3H)-one. GTP + 4 H2O <=> Formate + 2,5-Diamino-6-(5-phospho-D-ribosylamino)pyrimidin-4(3H)-one + 2 Orthophosphate (R00425, EC 3.5.4.25). Catalysed by GTP cyclohydrolase II: LX00_16690; 3,4-dihydroxy 2-butanone 4-phosphate synthase / GTP cyclohydrolase II: LX00_18305.
  7,8-Dihydroneopterin 3'-triphosphate => 6-Pyruvoyltetrahydropterin. 7,8-Dihydroneopterin 3'-triphosphate <=> 6-Pyruvoyltetrahydropterin + Triphosphate (R04286, EC 4.2.3.12). Catalysed by 6-pyruvoyltetrahydropterin/6-carboxytetrahydropterin synthase: LX00_08010.
  GTP => (8S)-3',8-Cyclo-7,8-dihydroguanosine 5'-triphosphate. GTP + S-Adenosyl-L-methionine + Reduced acceptor <=> (8S)-3',8-Cyclo-7,8-dihydroguanosine 5'-triphosphate + 5'-Deoxyadenosine + L-Methionine + Acceptor (R09394, EC 4.1.99.22). Catalysed by GTP 3',8-cyclase: LX00_11000.
  Precursor Z => Molybdopterin. Precursor Z + 2 Thiocarboxy-[sulfur-carrier protein] <=> Molybdopterin + 2 Sulfur-carrier protein (R09395, EC 2.8.1.12). Catalysed by molybdopterin synthase catalytic subunit: LX00_10990.
  Adenylated molybdopterin => Molybdoenzyme molybdenum cofactor. Adenylated molybdopterin + Molybdate <=> Molybdoenzyme molybdenum cofactor + AMP + H2O (R09735, EC 2.10.1.1). Catalysed by molybdopterin molybdotransferase: LX00_10980.
  7,8-Dihydroneopterin => 7,8-Dihydroxanthopterin. 7,8-Dihydroneopterin + Oxygen <=> 7,8-Dihydroxanthopterin + Formate + Glycolaldehyde (R11037, EC 1.13.11.81). Catalysed by 7,8-dihydroneopterin aldolase/epimerase/oxygenase: LX00_11590.
  7,8-Dihydroneopterin <=> 7,8-Dihydromonapterin (R11073, EC 5.1.99.8). Catalysed by 7,8-dihydroneopterin aldolase/epimerase/oxygenase: LX00_11590.
  Dihydrofolate <=> Folate. Dihydrofolate + NAD+ <=> Folate + NADH + H+ (R02235, EC 1.5.1.3). Catalysed by dihydrofolate reductase: LX00_02375.
  Folate => Tetrahydrofolate. Tetrahydrofolate + 2 NAD+ <=> Folate + 2 NADH + 2 H+ (R00937, EC 1.5.1.3). Catalysed by dihydrofolate reductase: LX00_02375.
  Tetrahydrofolate <=> THF-L-glutamate. ATP + Tetrahydrofolate + L-Glutamate <=> ADP + Orthophosphate + THF-L-glutamate (R00942, EC 6.3.2.17). Catalysed by dihydrofolate synthase / folylpolyglutamate synthase: LX00_15650.
  Folate => Tetrahydrofolate. Tetrahydrofolate + 2 NADP+ <=> Folate + 2 NADPH + 2 H+ (R00940, EC 1.5.1.3). Catalysed by dihydrofolate reductase: LX00_02375.
  Dihydrofolate <=> Folate. Dihydrofolate + NADP+ <=> Folate + NADPH + H+ (R02236, EC 1.5.1.3). Catalysed by dihydrofolate reductase: LX00_02375.
  7,8-Dihydrobiopterin => Tetrahydrobiopterin. Tetrahydrobiopterin + NADP+ <=> 7,8-Dihydrobiopterin + NADPH + H+ (R11765, EC 1.5.1.3). Catalysed by dihydrofolate reductase: LX00_02375.
  Molybdoenzyme molybdenum cofactor => Guanylyl molybdenum cofactor. Molybdoenzyme molybdenum cofactor + GTP <=> Guanylyl molybdenum cofactor + Diphosphate (R11581, EC 2.7.7.77). Catalysed by molybdenum cofactor guanylyltransferase: LX00_11010.
  Chorismate => 4-Amino-4-deoxychorismate. Chorismate + L-Glutamine <=> 4-Amino-4-deoxychorismate + L-Glutamate (R01716, EC 2.6.1.85). Catalysed by para-aminobenzoate synthetase component I: LX00_03140.
  4-Amino-4-deoxychorismate => 4-Aminobenzoate. 4-Amino-4-deoxychorismate <=> 4-Aminobenzoate + Pyruvate (R05553, EC 4.1.3.38). Catalysed by 4-amino-4-deoxychorismate lyase: LX00_13775.
  THF-polyglutamate <=> THF-polyglutamate. ATP + THF-polyglutamate(n) + L-Glutamate <=> ADP + Orthophosphate + THF-polyglutamate(n+1) (R04241, EC 6.3.2.17). Catalysed by dihydrofolate synthase / folylpolyglutamate synthase: LX00_15650.

The pathway described above: Folate biosynthesis - Acinetobacter baumannii AbH12O-A2
KEGG pathway abk00790
Class: Metabolism > Metabolism of cofactors and vitamins

Modules complete in this genome:
  Tetrahydrofolate biosynthesis, GTP => THF (M00126)
  PreQ1 biosynthesis, GTP => 7-Aminomethyl-7-deazaguanine (M00988)
